AGORA2 Streptococcus mutans TCI 196, a genome-scale metabolic model of Streptococcus mutans TCI 196: subsystems with one or two reactions

Benzoate degradation
- 2-Hydroxymuconate ⇌ 4-Oxalocrotonate in the cytosol. 4-oxalocrotonate tautomerase (EC 5.3.2.6), encoded by K9M_RS0104865.
- 2-Carboxy-2,5-dihydro-5-oxofuran-2-acetate + H+ → 5-Oxo-4,5-dihydrofuran-2-acetate + CO2 in the cytosol. 4-carboxymuconolactone decarboxylase (EC 4.1.1.44), encoded by (K9M_RS0103030 or WP_002275028.1) or WP_002262054.1.

Zeatin biosynthesis
- ATP + Dimethylallyl diphosphate + H+ ⇌ Isopentenyladenosine-5-triphosphate + Diphosphate in the cytosol. 2-Isopentenyl-diphosphate:ATP delta2-isopentenyltransferase, encoded by K9M_RS0104315 or folP.
- ADP + Dimethylallyl diphosphate + H+ ⇌ Isopnetenyladenosine-5-diphosphate + Diphosphate in the cytosol. 2-Isopentenyl-diphosphate:ADP delta2-isopentenyltransferase, encoded by folP or K9M_RS0104315.

Aminobenzoate degradation
- 4-nitrophenyl phosphate(2-) + H2O → H+ + phosphate + 4-Hydroxynitrobenzene, p-Nitrophenol in the cytosol. 4-Nitrophenyl phosphate phosphohydrolase (EC 3.1.3.1, 3.1.3.2, 3.1.3.41), encoded by I6L88_RS05345.
- Benzamide + H2O → benzoate + Ammonium in the cytosol. Acylamide aminohydrolase (EC 3.5.1.4), encoded by K9M_RS0108530.

Steroid metabolism
- Acetyl-CoA + cortisol ⇌ CoA + Hydrocortisone acetate in the cytosol. Acetyl-CoA:cortisol O-acetyltransferase, encoded by WP_002265713.1.

Biotin metabolism
- 8-Amino-7-oxononanoate + S-Adenosyl-L-methionine ⇌ S-Adenosyl-4-methylthio-2-oxobutanoate + 7,8-Diaminononanoate in the cytosol. adenosylmethionine-8-amino-7-oxononanoate transaminase (EC 2.6.1.62), encoded by K9M_RS0101610.
- Holocarboxylase (biotin covalent bound to Lys residue of apoC) + ATP + Bicarbonate → ADP + Carboxybiotin-carboxyl-carrier protein + H+ + phosphate in the cytosol. biotin-carboxyl-carrier-protein:carbon-dioxide ligase (ADP-forming), encoded by (K9M_RS0107745 and K9M_RS0107755 and K9M_RS0107010 and unknown gene) or WP_019313472.1.

Atrazine degradation
- Biuret + H2O ⇌ Allophanate + Ammonium in the cytosol. biuret amidohydrolase, encoded by WP_002263599.1 or K9M_RS0100645.
- Biuret + H2O + H+ ⇌ CO2 + Ammonium + Urea in the cytosol. Biuret amidohydrolase, encoded by WP_002263599.1 or K9M_RS0100645.

C5-branched dibasic acid metabolism
- (3S)-Citryl-CoA ⇌ Acetyl-CoA + H+ + Oxaloacetate in the cytosol. (3S)-citryl-CoA oxaloacetate-lyase (acetyl-CoA-forming), encoded by WP_019313704.1.
- 2-Oxobutanoate + CO2 ⇌ H+ + Methyloxaloacetate in the cytosol. methyloxaloacetate carboxy-lyase (2-oxobutanoate-forming), encoded by WP_002277988.1 or K9M_RS0104175.

Toluene degradation
- 4-Methylmuconolactone ⇌ 3-Methylmuconolactone in the cytosol. 4-Carboxymethyl-4-methylbut-2-en-1,4-olide methylmutase, encoded by WP_019313471.1.

Methane metabolism
- hydroxymethylglutathione + NAD+ ⇌ S-formylglutathionate(1-) + H+ + NADH in the cytosol. formaldehyde dehydrogenase (EC 1.1.1, 1.1.1.284), encoded by WP_002263486.1 or K9M_RS0100540.
- S-(hydroxymethyl)glutathione(1-) + NADP+ ⇌ S-formylglutathionate(1-) + H+ + NADPH in the cytosol. S-(hydroxymethyl)glutathione:NADP+ oxidoreductase (EC 1.1.1.284), encoded by K9M_RS0100540 or WP_002263486.1.

Bile acid metabolism
- Glycodeoxycholic Acid + H2O → deoxycholic acid + Glycine + H+ in the extracellular space. Glycodeoxycholate hydrolysis by bile salt hydrolase (EC 3.5.1.24), encoded by WP_002269097.1 or I6L88_RS05615 or K9M_RS0103080.
- H2O + Taurodeoxycholic acid → deoxycholic acid + Taurine in the extracellular space. Taurodeoxycholate hydrolysis by bile salt hydrolase (EC 3.5.1.24), encoded by WP_002269097.1 or I6L88_RS05615 or K9M_RS0103080.

tRNA Charging
- L-Glutamyl-tRNA(Glu) + H+ + NADPH → L-Glutamate 1-semialdehyde + NADP+ + tRNA (Glu) in the cytosol. glutamyl-tRNA reductase (EC 1.2.1.70), no gene assigned.
- ATP + L-glutamate + tRNA (Glu) → AMP + L-Glutamyl-tRNA(Glu) + Diphosphate in the cytosol. Glutamyl-tRNA synthetase (EC 6.1.1.17), encoded by K9M_RS0101360.

Geraniol degradation
- H2O + NAD+ + trans-Citral ⇌ Geranic acid + 2 H+ + NADH in the cytosol. geranial:NAD+ oxidoreductase, encoded by I6L88_RS04405 or K9M_RS0104405.

Biosynthesis of siderophore group nonribosomal peptides
- H2O + Isochorismate → 2,3-Dihydro-2,3-dihydroxybenzoate + Pyruvate in the cytosol. isochorismatase (EC 3.3.2.1), encoded by WP_019313725.1 or WP_002265790.1.

Histone phosphorylation
- Protein serine ⇌ [Protein]-D-serine in the cytosol. [Protein]-L-serine epimerase, encoded by racE or K9M_RS0107665.
- ATP + Protein histidine → ADP + H+ + Protein N-pros-phosphohistidine in the cytosol. ATP:protein-L-histidine N(pi)-phosphotransferase, encoded by K9M_RS0105800 or WP_002282158.1 or I6L88_RS00060 or K9M_RS0108720.

Limonene and pinene degradation
- cis-2-Methyl-5-isopropylhexa-2,5-dienal + H2O + NAD+ ⇌ cis-2-Methyl-5-isopropylhexa-2,5-dienoic acid + 2 H+ + NADH in the cytosol. cis-2-Methyl-5-isopropylhexa-2,5-dienal dehydrogenase, encoded by I6L88_RS04405 or K9M_RS0104405.
- H2O + NAD+ + trans-2-Methyl-5-isopropylhexa-2,5-dienal ⇌ 2 H+ + NADH + trans-2-Methyl-5-isopropylhexa-2,5-dienoic acid in the cytosol. trans-2-Methyl-5-isopropylhexa-2,5-dienal dehydrogenase, encoded by I6L88_RS04405 or K9M_RS0104405.

Primary amine metabolism
- H2O + N-Methyl-2-oxoglutaramate ⇌ 2-Oxoglutarate + methylammonium in the cytosol. N-Methyl-2-oxoglutaramate methylamidohydrolase, encoded by WP_019313636.1 or K9M_RS0103150.

Cyanoamino acid metabolism
- (Z)-Phenylacetaldehyde oxime ⇌ Benzyl cyanide + H2O in the cytosol. (Z)-phenylacetaldehyde-oxime hydro-lyase, encoded by K9M_RS0108125 or WP_002264942.1.

Oxidative phosphorylation
- H2O + Diphosphate → H+ + 2 phosphate in the cytosol. Inorganic Diphosphatase (EC 3.6.1.1), encoded by WP_002268074.1 or K9M_RS0107515.

Lipoate metabolism
- ATP + Lipoate ⇌ lipoyl-AMP(1-) + Diphosphate in the cytosol. RE1944 (EC 2.3.1.65), encoded by K9M_RS0100590.

Carbon fixation in photosynthetic organisms
- H2O + Sedoheptulose 1,7-bisphosphate → phosphate + Sedoheptulose 7-phosphate in the cytosol. Sedoheptulose 1,7-bisphosphate 1-phosphohydrolase, encoded by K9M_RS0106610.

Selenoamino acid metabolism
- H2O + Se-Adenosylselenohomocysteine → Adenosine + Selenohomocysteine in the cytosol. Se-Adenosylselenohomocysteine Hydrolase (EC 3.3.1.1), encoded by WP_002265790.1 or WP_019313725.1.

ROS detoxification
- 2 H+ + 2 superoxide → Hydrogen peroxide + O2 in the cytosol. Superoxide Dismutase (EC 1.15.1.1), encoded by K9M_RS0102770.
- Hydrogen peroxide + Reduced thioredoxin → 2 H2O + Oxidized thioredoxin in the cytosol. hydrogen peroxide reductase (thioredoxin) (EC 1.11.1.7), encoded by I6L88_RS03630 or K9M_RS0108285.

Taurine and hypotaurine metabolism
- H2O + Hypotaurine + NAD+ ⇌ H+ + NADH + Taurine in the cytosol. Hypotaurine:NAD+ Oxidoreductase, encoded by gorA.
- L-arginine + Taurine ⇌ Ornithine + Taurocyamine in the cytosol. L-arginine:taurine amidinotransferase, encoded by K9M_RS0102145.

Others
- ATP + Dephospho-CoA + H+ ⇌ Adenine + 2-(5-triphosphoribosyl)-3-dephospho-CoA in the cytosol. triphosphoribosyl-dephospho-CoA synthase, encoded by K9M_RS0103805 or K9M_RS0107455 or WP_002266834.1.

CoA catabolism
- N-[(R)-pantothenoyl]-L-cysteinate + ATP ⇌ N-((R)-4-Phosphopantothenoyl)-L-cysteine + ADP + H+ in the cytosol. ATP:Pantothenate 4-Phosphotransferase (EC 2.7.1.33), encoded by K9M_RS0105040.

Bile acid synthesis
- NAD+ + 5beta-cholestane-3alpha,7alpha,26-triol ⇌ H+ + NADH + 3alpha,7alpha-dihydroxy-5beta-cholestan-26-al in the cytosol. Alcohol Dehydrogenase Bile Acid Biosynthesis, encoded by K9M_RS0108280 or K9M_RS0100660.